One subsystem of Ruminococcus torques ATCC 27756 (cgj-tang/MAMBO_MCMC_run), a genome-scale metabolic model of [Ruminococcus] torques ATCC 27756: 6 reactions and 5 genes.
The model file names no subsystems; reactions are grouped by the subsystem or pathway that their identifiers have in BiGG, VMH, KEGG or MetaCyc, so a group may be only a fragment of its pathway.

- Glycerol 3-phosphate + fa6coa,Iso-C16:0 CoA Isohexadecanoyl-CoA <=> 1-hexadecanoyl-sn-glycerol 3-phosphate + CoA in the cytosol. Hexadecanoyl(palmitoyl)-glycerol-3-phosphate O-acyltransferase, encoded by 0000000.0.peg.1144 and 0000000.0.peg.1153.
- Peptidoglycan polymer (n-1 subunits) + H+ + Undecaprenyl-diphospho-N-acetylmuramoyl-(N-acetylglucosamine)-L-ala-D-glu-meso-2,6-diaminopimeloyl-D-ala-D-ala => Peptidoglycan polymer (n subunits) + CO2 + Undecaprenyl diphosphate in the cytosol. Peptidoglycan subunit synthesis, encoded by 0000000.0.peg.1416 or 0000000.0.peg.868.
- Glycerol 3-phosphate + Tetradecanoyl-CoA (n-C14:0CoA) <=> 1-tetradecanoyl-sn-glycerol 3-phosphate + CoA in the cytosol. Tetradecanoyl-CoA(myristoyl)-glycerol-3-phosphate O-acyltransferase, encoded by 0000000.0.peg.1144 and 0000000.0.peg.1153.
- Peptidoglycan polymer (n-1 subunits) + Prenol-45n teichoic acid-alanine substituted <=> glycerol teichoic acid (n=45), linked, D-ala substituted + Undecaprenyl phosphate in the cytosol. Teichoic acid D-alanine substituted export, encoded by 0000000.0.peg.1474.
- Peptidoglycan polymer (n-1 subunits) + Prenol-45n teichoic acid-glucose substituted <=> glycerol teichoic acid (n=45), linked, glucose substituted + Undecaprenyl phosphate in the cytosol. Teichoic acid glucose substituted export, encoded by 0000000.0.peg.1474.
- Peptidoglycan polymer (n-1 subunits) + Prenol-45n teichoic acid <=> glycerol teichoic acid (n=45), linked, unsubstituted + Undecaprenyl phosphate in the cytosol. Teichoic acid unsubstituted export, encoded by 0000000.0.peg.1474.

Genes: 0000000.0.peg.1144, 0000000.0.peg.1153, 0000000.0.peg.1416, 0000000.0.peg.868, 0000000.0.peg.1474

Subsystem: Cell wall biosynthesis